Steroid metabolism in Escherichia coli KTE85
Subsystem of AGORA2 Escherichia coli KTE85, a genome-scale metabolic model of Escherichia coli KTE85, version 2.01. It holds 4 reactions and 6 genes.

1. Acetyl-CoA:cortisol O-acetyltransferase (ACCOACORAT)
   Acetyl-CoA + cortisol <=> Coenzyme A + Hydrocortisone acetate  (cytosol)
   Genes: WP_001540075.1

2. 3alpha,7alpha,24-trihydroxy-5beta-cholestanoyl-CoA oxidoreductase (NAD) (CE5166OR)
   25(S)-trihydroxycoprostanoyl-CoA + Nicotinamide adenine dinucleotide <=> 3a,7a-Dihydroxy-5b-24-oxocholestanoyl-CoA + proton + Nicotinamide adenine dinucleotide - reduced  (cytosol)
   Genes: WGO_RS02980 or WGO_RS11345

3. 11-Deoxycorticosterone ketol-isomerase (DOCTNKI)
   11-deoxycorticosterone <=> 20-Hydroxy-3-oxopregn-4-en-21-al  (cytosol)
   Genes: WP_000724164.1 or WGO_RS08605

4. Steryl-Sulfatase (STS1), EC 3.1.6.2
   3beta-hydroxyandrost-5-en-17-one 3-sulfate(1-) + Water => 3beta-hydroxyandrost-5-en-17-one + proton + sulfate  (cytosol)
   Genes: WGO_RS03915
   KEGG R03404; MetaNetX MNXR104605